Lysine metabolism in Acidaminococcus intestini
Subsystem of panAcidaminococcus_sp_D21 (opencobra/cobratoolbox), a genome-scale metabolic model of Acidaminococcus intestini. It holds 9 reactions and 10 genes.

1. 6-Amino-2-oxohexanoate cyclation
   6-amino-2-oxohexanoic acid ⇌ 1-piperideine-2-carboxylate + H2O  (cytosol)

2. N-acetyl-L,L-diaminopimelate deacetylase, EC 3.5.1.47
   H2O + N6-Acetyl-LL-2,6-diaminoheptanedioate ⇌ LL-2,6-Diaminoheptanedioate + Acetate  (cytosol)
   Genes: 563191.3.peg.1925 or 563191.3.peg.2096 or 563191.3.peg.981

3. L,L-diaminopimelate aminotransferase
   LL-2,6-Diaminoheptanedioate + 2-Oxoglutarate ⇌ L-glutamate + H2O + H+ + 2,3,4,5-Tetrahydrodipicolinate  (cytosol)
   Genes: 563191.3.peg.698

4. diaminopimelate epimerase, EC 5.1.1.7
   LL-2,6-Diaminoheptanedioate ⇌ meso-2,6-Diaminoheptanedioate  (cytosol)
   Genes: 563191.3.peg.699

5. diaminopimelate decarboxylase, EC 4.1.1.20
   meso-2,6-Diaminoheptanedioate + H+ → CO2 + L-lysine  (cytosol)
   Genes: 563191.3.peg.2074

6. lysine decarboxylase, EC 4.1.1.18
   H+ + L-lysine → 1,5-Diaminopentane + CO2  (cytosol)
   Genes: 563191.3.peg.1291

7. dihydrodipicolinate synthase
   L-Aspartate 4-semialdehyde + Pyruvate → 2,3-Dihydrodipicolinate + 2 H2O + H+  (cytosol)
   Genes: 563191.3.peg.802 or 563191.3.peg.899

8. dihydrodipicolinate reductase (NADPH), EC 1.3.1.26
   2,3-Dihydrodipicolinate + H+ + NADPH → NADP+ + 2,3,4,5-Tetrahydrodipicolinate  (cytosol)
   Genes: 563191.3.peg.805

9. L-2-Amino-6-oxopimelate conversion to 2,3,4,5-Tetrahydrodipicolinate (spontaneous)
   L-2-Amino-6-oxopimelate → H2O + H+ + 2,3,4,5-Tetrahydrodipicolinate  (cytosol)